One subsystem of C_symbiosum (DriesClose/Validation-PaRMMoSaHN), a genome-scale metabolic model of an organism or community that the file does not name: 3 reactions and 3 genes.

reaction | equation | compartment | EC | gene rule | PMID
L-Glutamine amidohydrolase | H2O + L-Glutamine -> NH3 + L-Glutamate | cytosol | 3.5.1.38, 3.5.1.2 | NOEMGP_08795 or NOEMGP_22515 | -
L-Glutamate:tRNA(Glu) ligase (AMP-forming) | ATP + L-Glutamate + tRNA-Glu -> PPi + H+ + AMP + L-Glutamyl-tRNA-Glu | cytosol | 6.1.1.17 | NOEMGP_22455 | -
D-Glutamine amidohydrolase | H2O + D-Glutamine -> NH3 + D-Glutamate | cytosol | 3.5.1.38, 3.5.1.2 | NOEMGP_08795 or NOEMGP_22515 | -

Subsystem: glutaminyl-tRNAgln biosynthesis via transamidation